A KEGG organism pathway
Organism: Chlamydia muridarum Nigg3 CMUT3-5 (Prokaryotes > Bacteria > Chlamydiota > Chlamydia)
Projected from a reference pathway through KEGG orthologs, so not all of it need apply to this organism.

Reaction sequence 1 (genes listed for only part of it):
1) CO2 + D-Ribulose 1,5-bisphosphate => 3-Phospho-D-glycerate. Reaction R00024. No gene is listed for this step.
2) 3-Phospho-D-glycerate => 3-Phospho-D-glyceroyl phosphate. ATP + 3-Phospho-D-glycerate <=> ADP + 3-Phospho-D-glyceroyl phosphate (R01512, EC 2.7.2.3). Catalysed by phosphoglycerate kinase: pgk (TAC_00355).
3) 3-Phospho-D-glyceroyl phosphate => D-Glyceraldehyde 3-phosphate. D-Glyceraldehyde 3-phosphate + Orthophosphate + NAD+ <=> 3-Phospho-D-glyceroyl phosphate + NADH + H+ (R01061, EC 1.2.1.12). Catalysed by glyceraldehyde 3-phosphate dehydrogenase (phosphorylating): TAC_04200.
4) D-Glyceraldehyde 3-phosphate <=> Glycerone phosphate (R01015, EC 5.3.1.1). Catalysed by triosephosphate isomerase (TIM): TAC_03185.
5) D-Glyceraldehyde 3-phosphate + Glycerone phosphate => D-Fructose 1,6-bisphosphate. D-Fructose 1,6-bisphosphate <=> Glycerone phosphate + D-Glyceraldehyde 3-phosphate (R01068, EC 4.1.2.13). Catalysed by fructose-bisphosphate aldolase, class I: TAC_02570.
6) D-Fructose 1,6-bisphosphate => D-Fructose 6-phosphate. Reaction R00762. No gene is listed for this step.
7) D-Fructose 6-phosphate + D-Glyceraldehyde 3-phosphate <=> D-Erythrose 4-phosphate + D-Xylulose 5-phosphate (R01067, EC 2.2.1.1). Catalysed by transketolase: TAC_00700.
8) D-Erythrose 4-phosphate + Glycerone phosphate => Sedoheptulose 1,7-bisphosphate. Sedoheptulose 1,7-bisphosphate <=> Glycerone phosphate + D-Erythrose 4-phosphate (R01829, EC 4.1.2.13). Catalysed by fructose-bisphosphate aldolase, class I: TAC_02570.
9) From the product of step 7: D-Erythrose 4-phosphate + D-Fructose 6-phosphate => Sedoheptulose 7-phosphate + D-Glyceraldehyde 3-phosphate. Sedoheptulose 7-phosphate + D-Glyceraldehyde 3-phosphate <=> D-Erythrose 4-phosphate + D-Fructose 6-phosphate (R08575, EC 2.2.1.2). Catalysed by transaldolase: TAC_03085.
10) From the product of step 8: Sedoheptulose 1,7-bisphosphate => Sedoheptulose 7-phosphate. Reaction R01845. No gene is listed for this step.
11) Sedoheptulose 7-phosphate + D-Glyceraldehyde 3-phosphate <=> D-Ribose 5-phosphate + D-Xylulose 5-phosphate (R01641, EC 2.2.1.1). Catalysed by transketolase: TAC_00700.
12) D-Ribose 5-phosphate <=> D-Ribulose 5-phosphate (R01056, EC 5.3.1.6). Catalysed by ribose 5-phosphate isomerase A: TAC_02555.
13) From the product of step 11: D-Xylulose 5-phosphate => D-Ribulose 5-phosphate. D-Ribulose 5-phosphate <=> D-Xylulose 5-phosphate (R01529, EC 5.1.3.1). Catalysed by ribulose-phosphate 3-epimerase: TAC_02055.
14) D-Ribulose 5-phosphate => D-Ribulose 1,5-bisphosphate. Reaction R01523. No gene is listed for this step.

Further reactions:
- Oxaloacetate => (S)-Malate. (S)-Malate + NAD+ <=> Oxaloacetate + NADH + H+ (R00342, EC 1.1.1.37). Catalysed by malate dehydrogenase: TAC_03440.

This pathway is Carbon fixation in photosynthetic organisms - Chlamydia muridarum Nigg3 CMUT3-5.
KEGG pathway cmz00710
Class: Metabolism > Energy metabolism
